Phenylalanine, tyrosine and tryptophan biosynthesis in Yarrowia lipolytica
Subsystem of v4.1.2 (Halion1/dFBA-Y.lipo), a genome-scale metabolic model of Yarrowia lipolytica. It holds 35 reactions and 20 genes.

- D-erythrose 4-phosphate + H2O + phosphoenolpyruvate -> 7-phospho-2-dehydro-3-deoxy-D-arabino-heptonic acid + phosphate in the mitochondrion. 2-deoxy-D-arabino-heptulosonate 7-phosphate synthetase (EC 2.5.1.54), encoded by YALI0B20020g or YALI0C06952g.
- D-erythrose 4-phosphate + H2O + phosphoenolpyruvate -> 7-phospho-2-dehydro-3-deoxy-D-arabino-heptonic acid + phosphate in the cytoplasm. 3-deoxy-D-arabino-heptulosonate 7-phosphate synthetase (EC 2.5.1.54), encoded by YALI0B20020g or YALI0C06952g. PMID 2880280. Reaction included due to orthology and bidirectional BLAST with S. cerevisiae gene, added by getModelFromHomology
- 7-phospho-2-dehydro-3-deoxy-D-arabino-heptonic acid -> 3-dehydroquinate + phosphate in the cytoplasm. 3-dehydroquinate synthase (EC 1.1.1.25, 2.5.1.19, 2.7.1.71, 4.2.1.10, 4.2.3.4), encoded by YALI0F12639g. PMID 6355828. Reaction included due to orthology and bidirectional BLAST with S. cerevisiae gene, added by getModelFromHomology
- 3-dehydroquinate -> 3-dehydroshikimate + H2O in the cytoplasm. 3-dehydroquinate dehydratase (EC 1.1.1.25, 2.5.1.19, 2.7.1.71, 4.2.1.10, 4.2.3.4), encoded by YALI0F12639g. Reaction included due to orthology and bidirectional BLAST with S. cerevisiae gene, added by getModelFromHomology
- 3-dehydroshikimate + H+ + NADPH -> NADP(+) + shikimate in the cytoplasm. shikimate dehydrogenase (EC 1.1.1.25, 2.5.1.19, 2.7.1.71, 4.2.1.10, 4.2.3.4), encoded by YALI0F12639g. PMID 6355828. Reaction included due to orthology and bidirectional BLAST with S. cerevisiae gene, added by getModelFromHomology
- NADP(+) + prephenate -> 3-(4-hydroxyphenyl)pyruvate + CO2 + NADPH in the cytoplasm. prephenate dehydrogenase (NADP) (EC 1.3.1.13), encoded by YALI0F17644g. PMID 2697638. Reaction included due to orthology and bidirectional BLAST with S. cerevisiae gene, added by getModelFromHomology
- 3-(4-hydroxyphenyl)pyruvate + L-glutamate <-> 2-oxoglutarate + L-tyrosine in the cytoplasm. tyrosine transaminase (EC 2.6.1.39, 2.6.1.57), encoded by YALI0E20977g. PMID 9491082, 9491083. Reaction included due to orthology and bidirectional BLAST with S. cerevisiae gene, added by getModelFromHomology
- 2-oxoadipic acid + L-glutamate <-> 2-oxoglutarate + L-2-aminoadipate in the cytoplasm. 2-aminoadipate transaminase (EC 2.6.1.39, 2.6.1.57, 2.6.1.7), encoded by YALI0E08360g or YALI0E20977g or YALI0E28787g. PMID 10714900, 19342587. Reaction included due to orthology and bidirectional BLAST with S. cerevisiae gene, added by getModelFromHomology
- 2-oxoglutarate + L-aspartate <-> L-glutamate + oxaloacetate in the cytoplasm. aspartate transaminase (EC 2.6.1.1), encoded by YALI0B02178g or YALI0F29337g. PMID 1859361. Reaction included due to bidirectional BLAST with S. cerevisiae gene, added by getModelFromHomology
- 3-(imidazol-4-yl)-2-oxopropyl dihydrogen phosphate + L-glutamate -> 2-oxoglutarate + L-histidinol phosphate in the cytoplasm. histidinol-phosphate transaminase (EC 2.6.1.9), encoded by YALI0E01254g. Reaction included due to orthology and bidirectional BLAST with S. cerevisiae gene, added by getModelFromHomology
- 2-oxoglutarate + erythro-4-hydroxy-L-glutamic acid -> L-glutamate + 4-hydroxy-2-oxoglutarate in the cytoplasm. L-erythro-4-hydroxyglutamate:2-oxoglutarate aminotransferase (EC 2.6.1.1), encoded by YALI0B02178g or YALI0F29337g. Reaction included due to bidirectional BLAST with S. cerevisiae gene, added by getModelFromHomology
- 2-oxoglutarate + L-phenylalanine <-> keto-phenylpyruvate + L-glutamate in the cytoplasm. phenylalanine transaminase (EC 2.6.1.39, 2.6.1.57), encoded by YALI0E20977g. PMID 9491082, 9491083. Reaction included due to orthology and bidirectional BLAST with S. cerevisiae gene, added by getModelFromHomology
- L-phenylalanine + pyruvate <-> keto-phenylpyruvate + L-alanine in the cytoplasm. phenylalanine transaminase (EC 2.6.1.57, 2.6.1.7), encoded by YALI0C05258g. PMID 9491082, 9491083. Reaction included due to orthology with S. cerevisiae gene, added by getModelFromHomology
- keto-phenylpyruvate + L-tryptophan -> indole-3-pyruvate + L-phenylalanine in the cytoplasm. tryptophan transaminase (EC 2.6.1.57, 2.6.1.7), encoded by YALI0C05258g. PMID 9491082, 9491083. Reaction included due to orthology with S. cerevisiae gene, added by getModelFromHomology
- 3-(4-hydroxyphenyl)pyruvate + L-alanine <-> L-tyrosine + pyruvate in the cytoplasm. tyrosine transaminase (EC 2.6.1.57, 2.6.1.7), encoded by YALI0C05258g. PMID 9491082, 9491083. Reaction included due to orthology with S. cerevisiae gene, added by getModelFromHomology
- 2-oxoglutarate + L-tryptophan -> indole-3-pyruvate + L-glutamate in the cytoplasm. tryptophan transaminase (EC 2.6.1.39, 2.6.1.57), encoded by YALI0E20977g. PMID 9491082, 9491083. Reaction included due to orthology and bidirectional BLAST with S. cerevisiae gene, added by getModelFromHomology
- 3-(4-hydroxyphenyl)pyruvate + oxygen -> CO2 + homogentisate in the cytoplasm. 4-hydroxyphenylpyruvate dioxygenase (EC 1.13.11.27), encoded by YALI0B21846g. Manual curation from iYali4
- oxygen + homogentisate -> H+ + 4-maleyl-acetoacetate in the cytoplasm. homogentisate 1,2-dioxygenase (EC 1.13.11.5), no gene assigned. Manual curation from iYali4
- 4-maleyl-acetoacetate <-> 4-fumaryl-acetoacetate in the cytoplasm. maleylacetoacetate isomerase (EC 5.2.1.2), no gene assigned. Manual curation from iYali4
- H2O + 4-fumaryl-acetoacetate -> fumarate + H+ + acetoacetate in the cytoplasm. fumarylacetoacetase (EC 3.7.1.2), no gene assigned. Manual curation from iYali4
- ATP + shikimate -> 3-phosphoshikimic acid + ADP + H+ in the cytoplasm. shikimate kinase (EC 1.1.1.25, 2.5.1.19, 2.7.1.71, 4.2.1.10, 4.2.3.4), encoded by YALI0F12639g. PMID 6355828. Reaction included due to orthology and bidirectional BLAST with S. cerevisiae gene, added by getModelFromHomology
- 3-phosphoshikimic acid + phosphoenolpyruvate -> 5-O-(1-carboxyvinyl)-3-phosphoshikimic acid + phosphate in the cytoplasm. 3-phosphoshikimate 1-carboxyvinyltransferase (EC 1.1.1.25, 2.5.1.19, 2.7.1.71, 4.2.1.10, 4.2.3.4), encoded by YALI0F12639g. PMID 6355828. Reaction included due to orthology and bidirectional BLAST with S. cerevisiae gene, added by getModelFromHomology
- 5-O-(1-carboxyvinyl)-3-phosphoshikimic acid -> chorismate + phosphate in the cytoplasm. chorismate synthase (EC 4.2.3.5), encoded by YALI0D17930g. PMID 8971708. Reaction included due to orthology and bidirectional BLAST with S. cerevisiae gene, added by getModelFromHomology
- chorismate + L-glutamine -> anthranilate + H+ + L-glutamate + pyruvate in the cytoplasm. anthranilate synthase (EC 4.1.3.27), encoded by YALI0E14751g and YALI0D11110g. PMID 8001582. Reaction included due to orthology and bidirectional BLAST with S. cerevisiae gene, added by getModelFromHomology
- anthranilate + PRPP -> diphosphate + N-(5-phospho-beta-D-ribosyl)anthranilate in the cytoplasm. anthranilate phosphoribosyltransferase (EC 2.4.2.18), encoded by YALI0D27170g. Reaction included due to orthology and bidirectional BLAST with S. cerevisiae gene, added by getModelFromHomology
- N-(5-phospho-beta-D-ribosyl)anthranilate -> 1-(2-carboxyphenylamino)-1-deoxy-D-ribulose 5-phosphate in the cytoplasm. phosphoribosylanthranilate isomerase (EC 5.3.1.24), encoded by YALI0B07667g. PMID 348687. Reaction included due to bidirectional BLAST with S. cerevisiae gene, added by getModelFromHomology
- 1-(2-carboxyphenylamino)-1-deoxy-D-ribulose 5-phosphate + H+ -> 1-C-(indol-3-yl)glycerol 3-phosphate + CO2 + H2O in the cytoplasm. indole-3-glycerol-phosphate synthase (EC 4.1.1.48, 4.1.3.27), encoded by YALI0D11110g. PMID 6323449. Reaction included due to orthology and bidirectional BLAST with S. cerevisiae gene, added by getModelFromHomology
- 1-C-(indol-3-yl)glycerol 3-phosphate + L-serine -> glyceraldehyde 3-phosphate + H2O + L-tryptophan in the cytoplasm. tryptophan synthase (indoleglycerol phosphate) (EC 4.2.1.20), encoded by YALI0F24893g. PMID 6342605. Reaction included due to orthology and bidirectional BLAST with S. cerevisiae gene, added by getModelFromHomology
- chorismate -> prephenate in the cytoplasm. chorismate mutase (EC 5.4.99.5), encoded by YALI0E17479g. PMID 3027508. Reaction included due to orthology and bidirectional BLAST with S. cerevisiae gene, added by getModelFromHomology
- H+ + prephenate -> CO2 + H2O + keto-phenylpyruvate in the cytoplasm. prephenate dehydratase (EC 4.2.1.51), encoded by YALI0B17336g. PMID 7502583. Reaction included due to orthology with S. cerevisiae gene, added by getModelFromHomology
- L-glutamate + oxaloacetate -> 2-oxoglutarate + L-aspartate in the mitochondrion. aspartate transaminase (EC 2.6.1.1), encoded by YALI0B02178g or YALI0F29337g. PMID 1482685. Reaction included due to orthology with S. cerevisiae gene
- 2-oxoglutarate + erythro-4-hydroxy-L-glutamic acid -> L-glutamate + 4-hydroxy-2-oxoglutarate in the mitochondrion. L-erythro-4-hydroxyglutamate:2-oxoglutarate aminotransferase (EC 2.6.1.1), encoded by YALI0B02178g or YALI0F29337g. Reaction included due to orthology with S. cerevisiae gene
- 2-oxoglutarate + L-aspartate <-> L-glutamate + oxaloacetate in the peroxisome. aspartate transaminase (EC 2.6.1.1), encoded by YALI0B02178g or YALI0F29337g. PMID 9288922. Reaction included due to bidirectional BLAST with S. cerevisiae gene, added by getModelFromHomology
- 3-(4-hydroxyphenyl)pyruvate + L-glutamate -> 2-oxoglutarate + L-tyrosine in the peroxisome. tyrosine transaminase (EC 2.6.1.1), encoded by YALI0B02178g or YALI0F29337g. Reaction included due to bidirectional BLAST with S. cerevisiae gene, added by getModelFromHomology
- 2-oxoglutarate + erythro-4-hydroxy-L-glutamic acid -> 4-hydroxy-2-oxoglutarate + L-glutamate in the peroxisome. L-erythro-4-hydroxyglutamate:2-oxoglutarate aminotransferase (EC 2.6.1.1), encoded by YALI0B02178g or YALI0F29337g. Reaction included due to bidirectional BLAST with S. cerevisiae gene, added by getModelFromHomology